2-acylglycerol O-acyltransferase 3 (gene MOGAT3, UniProt Q86VF5, HMDBP07284, locus 7q22.1); also called Acyl-CoA:monoacylglycerol acyltransferase 3, Diacylglycerol O-acyltransferase candidate 7, Diacylglycerol acyltransferase 2-like protein 7, MGAT3, Monoacylglycerol O-acyltransferase 3, hDC7 (part 7 of 29)

Organism: Homo sapiens

Associated metabolites:
TG(18:0/15:0/22:0); TG(18:0/15:0/24:0); TG(18:0/15:0/14:1(9Z)); TG(18:0/15:0/16:1(9Z)); TG(18:0/15:0/18:1(11Z)); TG(18:0/15:0/18:1(9Z)); TG(18:0/15:0/20:1(11Z)); TG(18:0/15:0/20:3(5Z,8Z,11Z)); TG(18:0/15:0/22:1(13Z)); TG(18:0/15:0/24:1(15Z)); TG(18:0/15:0/18:2(9Z,12Z)); TG(18:0/15:0/18:3(6Z,9Z,12Z)); TG(18:0/15:0/20:2n6); TG(18:0/15:0/20:3n6); TG(18:0/15:0/20:4(5Z,8Z,11Z,14Z)); TG(18:0/15:0/22:2(13Z,16Z)); TG(18:0/15:0/22:4(7Z,10Z,13Z,16Z)); TG(18:0/15:0/22:5(4Z,7Z,10Z,13Z,16Z)); TG(18:0/15:0/18:3(9Z,12Z,15Z)); TG(18:0/15:0/18:4(6Z,9Z,12Z,15Z)); TG(18:0/15:0/20:4(8Z,11Z,14Z,17Z)); TG(18:0/15:0/20:5(5Z,8Z,11Z,14Z,17Z)); TG(18:0/15:0/22:5(7Z,10Z,13Z,16Z,19Z)); TG(18:0/15:0/22:6(4Z,7Z,10Z,13Z,16Z,19Z)); TG(18:0/15:0/O-18:0); TG(18:0/16:0/18:0); TG(18:0/16:0/20:0); TG(18:0/16:0/22:0); TG(18:0/16:0/24:0); TG(18:0/16:0/14:1(9Z)); TG(18:0/16:0/16:1(9Z)); TG(18:0/16:0/18:1(9Z)); TG(18:0/16:0/20:1(11Z)); TG(18:0/16:0/20:3(5Z,8Z,11Z)); TG(18:0/16:0/22:1(13Z)); TG(18:0/16:0/24:1(15Z)); TG(18:0/16:0/18:2(9Z,12Z)); TG(18:0/16:0/18:3(6Z,9Z,12Z)); TG(18:0/16:0/20:2n6); TG(18:0/16:0/20:3n6); TG(18:0/16:0/20:4(5Z,8Z,11Z,14Z)); TG(18:0/16:0/22:2(13Z,16Z)); TG(18:0/16:0/22:4(7Z,10Z,13Z,16Z)); TG(18:0/16:0/22:5(4Z,7Z,10Z,13Z,16Z)); TG(18:0/16:0/18:4(6Z,9Z,12Z,15Z)); TG(18:0/16:0/20:4(8Z,11Z,14Z,17Z)); TG(18:0/16:0/20:5(5Z,8Z,11Z,14Z,17Z)); TG(18:0/16:0/22:5(7Z,10Z,13Z,16Z,19Z)); TG(18:0/16:0/22:6(4Z,7Z,10Z,13Z,16Z,19Z)); TG(18:0/16:0/O-18:0); TG(18:0/18:0/22:0); TG(18:0/18:0/24:0); TG(18:0/18:0/14:1(9Z)); TG(18:0/18:0/16:1(9Z)); TG(18:0/18:0/20:3(5Z,8Z,11Z)); TG(18:0/18:0/22:1(13Z)); TG(18:0/18:0/24:1(15Z)); TG(18:0/18:0/18:3(6Z,9Z,12Z)); TG(18:0/18:0/20:2n6); TG(18:0/18:0/20:3n6); TG(18:0/18:0/22:2(13Z,16Z)); TG(18:0/18:0/22:4(7Z,10Z,13Z,16Z)); TG(18:0/18:0/22:5(4Z,7Z,10Z,13Z,16Z)); TG(18:0/18:0/18:3(9Z,12Z,15Z)); TG(18:0/18:0/18:4(6Z,9Z,12Z,15Z)); TG(18:0/18:0/20:4(8Z,11Z,14Z,17Z)); TG(18:0/18:0/20:5(5Z,8Z,11Z,14Z,17Z)); TG(18:0/18:0/22:5(7Z,10Z,13Z,16Z,19Z)); TG(18:0/18:0/22:6(4Z,7Z,10Z,13Z,16Z,19Z)); TG(18:0/18:0/O-18:0); TG(18:0/20:0/18:0); TG(18:0/20:0/22:0); TG(18:0/20:0/24:0); TG(18:0/20:0/14:1(9Z)); TG(18:0/20:0/16:1(9Z)); TG(18:0/20:0/18:1(11Z)); TG(18:0/20:0/18:1(9Z)); TG(18:0/20:0/20:3(5Z,8Z,11Z)); TG(18:0/20:0/22:1(13Z)); TG(18:0/20:0/24:1(15Z)); TG(18:0/20:0/18:2(9Z,12Z)); TG(18:0/20:0/18:3(6Z,9Z,12Z)); TG(18:0/20:0/20:2n6); TG(18:0/20:0/20:3n6); TG(18:0/20:0/22:2(13Z,16Z)); TG(18:0/20:0/22:4(7Z,10Z,13Z,16Z)); TG(18:0/20:0/22:5(4Z,7Z,10Z,13Z,16Z)); TG(18:0/20:0/18:3(9Z,12Z,15Z)); TG(18:0/20:0/18:4(6Z,9Z,12Z,15Z)); TG(18:0/20:0/20:4(8Z,11Z,14Z,17Z)); TG(18:0/20:0/20:5(5Z,8Z,11Z,14Z,17Z)); TG(18:0/20:0/22:5(7Z,10Z,13Z,16Z,19Z)); TG(18:0/20:0/22:6(4Z,7Z,10Z,13Z,16Z,19Z)); TG(18:0/20:0/O-18:0); TG(18:0/22:0/18:0); TG(18:0/22:0/20:0); TG(18:0/22:0/22:0); TG(18:0/22:0/24:0); TG(18:0/22:0/14:1(9Z)); TG(18:0/22:0/16:1(9Z)); TG(18:0/22:0/18:1(11Z)); TG(18:0/22:0/18:1(9Z)); TG(18:0/22:0/20:1(11Z)); TG(18:0/22:0/20:3(5Z,8Z,11Z)); TG(18:0/22:0/22:1(13Z)); TG(18:0/22:0/24:1(15Z)); TG(18:0/22:0/18:2(9Z,12Z)); TG(18:0/22:0/18:3(6Z,9Z,12Z)); TG(18:0/22:0/20:2n6); TG(18:0/22:0/20:3n6); TG(18:0/22:0/20:4(5Z,8Z,11Z,14Z)); TG(18:0/22:0/22:2(13Z,16Z)); TG(18:0/22:0/22:4(7Z,10Z,13Z,16Z)); TG(18:0/22:0/22:5(4Z,7Z,10Z,13Z,16Z)); TG(18:0/22:0/18:3(9Z,12Z,15Z)); TG(18:0/22:0/18:4(6Z,9Z,12Z,15Z)); TG(18:0/22:0/20:4(8Z,11Z,14Z,17Z)); TG(18:0/22:0/20:5(5Z,8Z,11Z,14Z,17Z)); TG(18:0/22:0/22:5(7Z,10Z,13Z,16Z,19Z)); TG(18:0/22:0/22:6(4Z,7Z,10Z,13Z,16Z,19Z)); TG(18:0/22:0/O-18:0); TG(18:0/24:0/18:0); TG(18:0/24:0/20:0); TG(18:0/24:0/22:0); TG(18:0/24:0/24:0); TG(18:0/24:0/14:1(9Z)); TG(18:0/24:0/16:1(9Z)); TG(18:0/24:0/18:1(11Z)); TG(18:0/24:0/18:1(9Z)); TG(18:0/24:0/20:1(11Z)); TG(18:0/24:0/20:3(5Z,8Z,11Z)); TG(18:0/24:0/22:1(13Z)); TG(18:0/24:0/24:1(15Z)); TG(18:0/24:0/18:2(9Z,12Z)); TG(18:0/24:0/18:3(6Z,9Z,12Z)); TG(18:0/24:0/20:2n6); TG(18:0/24:0/20:3n6); TG(18:0/24:0/20:4(5Z,8Z,11Z,14Z)); TG(18:0/24:0/22:2(13Z,16Z)); TG(18:0/24:0/22:4(7Z,10Z,13Z,16Z)); TG(18:0/24:0/22:5(4Z,7Z,10Z,13Z,16Z)); TG(18:0/24:0/18:3(9Z,12Z,15Z)); TG(18:0/24:0/18:4(6Z,9Z,12Z,15Z)); TG(18:0/24:0/20:4(8Z,11Z,14Z,17Z)); TG(18:0/24:0/20:5(5Z,8Z,11Z,14Z,17Z)); TG(18:0/24:0/22:5(7Z,10Z,13Z,16Z,19Z)); TG(18:0/24:0/22:6(4Z,7Z,10Z,13Z,16Z,19Z)); TG(18:0/24:0/O-18:0); TG(18:0/14:1(9Z)/18:0); TG(18:0/14:1(9Z)/20:0); TG(18:0/14:1(9Z)/22:0); TG(18:0/14:1(9Z)/24:0); TG(18:0/14:1(9Z)/14:1(9Z)); TG(18:0/14:1(9Z)/16:1(9Z)); TG(18:0/14:1(9Z)/18:1(11Z)); TG(18:0/14:1(9Z)/18:1(9Z)); TG(18:0/14:1(9Z)/20:1(11Z)); TG(18:0/14:1(9Z)/20:3(5Z,8Z,11Z)); TG(18:0/14:1(9Z)/22:1(13Z)); TG(18:0/14:1(9Z)/24:1(15Z)); TG(18:0/14:1(9Z)/18:2(9Z,12Z)); TG(18:0/14:1(9Z)/18:3(6Z,9Z,12Z)); TG(18:0/14:1(9Z)/20:2n6); TG(18:0/14:1(9Z)/20:3n6); TG(18:0/14:1(9Z)/20:4(5Z,8Z,11Z,14Z)); TG(18:0/14:1(9Z)/22:2(13Z,16Z)); TG(18:0/14:1(9Z)/22:4(7Z,10Z,13Z,16Z)); TG(18:0/14:1(9Z)/22:5(4Z,7Z,10Z,13Z,16Z)); TG(18:0/14:1(9Z)/18:3(9Z,12Z,15Z)); TG(18:0/14:1(9Z)/18:4(6Z,9Z,12Z,15Z)); TG(18:0/14:1(9Z)/20:4(8Z,11Z,14Z,17Z)); TG(18:0/14:1(9Z)/20:5(5Z,8Z,11Z,14Z,17Z)); TG(18:0/14:1(9Z)/22:5(7Z,10Z,13Z,16Z,19Z)); TG(18:0/14:1(9Z)/22:6(4Z,7Z,10Z,13Z,16Z,19Z)); TG(18:0/14:1(9Z)/O-18:0); TG(18:0/16:1(9Z)/18:0); TG(18:0/16:1(9Z)/20:0); TG(18:0/16:1(9Z)/22:0); TG(18:0/16:1(9Z)/24:0); TG(18:0/16:1(9Z)/14:1(9Z)); TG(18:0/16:1(9Z)/16:1(9Z)); TG(18:0/16:1(9Z)/18:1(11Z)); TG(18:0/16:1(9Z)/18:1(9Z)); TG(18:0/16:1(9Z)/20:1(11Z)); TG(18:0/16:1(9Z)/20:3(5Z,8Z,11Z)); TG(18:0/16:1(9Z)/22:1(13Z)); TG(18:0/16:1(9Z)/24:1(15Z)); TG(18:0/16:1(9Z)/18:2(9Z,12Z)); TG(18:0/16:1(9Z)/18:3(6Z,9Z,12Z)); TG(18:0/16:1(9Z)/20:2n6); TG(18:0/16:1(9Z)/20:3n6); TG(18:0/16:1(9Z)/20:4(5Z,8Z,11Z,14Z)); TG(18:0/16:1(9Z)/22:2(13Z,16Z)); TG(18:0/16:1(9Z)/22:4(7Z,10Z,13Z,16Z)); TG(18:0/16:1(9Z)/22:5(4Z,7Z,10Z,13Z,16Z)); TG(18:0/16:1(9Z)/18:3(9Z,12Z,15Z)); TG(18:0/16:1(9Z)/18:4(6Z,9Z,12Z,15Z)); TG(18:0/16:1(9Z)/20:4(8Z,11Z,14Z,17Z)); TG(18:0/16:1(9Z)/20:5(5Z,8Z,11Z,14Z,17Z)); TG(18:0/16:1(9Z)/22:5(7Z,10Z,13Z,16Z,19Z)); TG(18:0/16:1(9Z)/22:6(4Z,7Z,10Z,13Z,16Z,19Z)); TG(18:0/16:1(9Z)/O-18:0); TG(18:0/18:1(11Z)/18:0); TG(18:0/18:1(11Z)/20:0); TG(18:0/18:1(11Z)/22:0); TG(18:0/18:1(11Z)/24:0); TG(18:0/18:1(11Z)/14:1(9Z)); TG(18:0/18:1(11Z)/16:1(9Z)); TG(18:0/18:1(11Z)/18:1(11Z)); TG(18:0/18:1(11Z)/18:1(9Z)); TG(18:0/18:1(11Z)/20:1(11Z)); TG(18:0/18:1(11Z)/20:3(5Z,8Z,11Z)); TG(18:0/18:1(11Z)/22:1(13Z)); TG(18:0/18:1(11Z)/24:1(15Z)); TG(18:0/18:1(11Z)/18:2(9Z,12Z)); TG(18:0/18:1(11Z)/18:3(6Z,9Z,12Z)); TG(18:0/18:1(11Z)/20:2n6); TG(18:0/18:1(11Z)/20:3n6); TG(18:0/18:1(11Z)/20:4(5Z,8Z,11Z,14Z)); TG(18:0/18:1(11Z)/22:2(13Z,16Z)); TG(18:0/18:1(11Z)/22:4(7Z,10Z,13Z,16Z)); TG(18:0/18:1(11Z)/22:5(4Z,7Z,10Z,13Z,16Z)); TG(18:0/18:1(11Z)/18:3(9Z,12Z,15Z)); TG(18:0/18:1(11Z)/18:4(6Z,9Z,12Z,15Z)); TG(18:0/18:1(11Z)/20:4(8Z,11Z,14Z,17Z)); TG(18:0/18:1(11Z)/20:5(5Z,8Z,11Z,14Z,17Z)); TG(18:0/18:1(11Z)/22:5(7Z,10Z,13Z,16Z,19Z)); TG(18:0/18:1(11Z)/22:6(4Z,7Z,10Z,13Z,16Z,19Z)); TG(18:0/18:1(11Z)/O-18:0); TG(18:0/18:1(9Z)/18:0); TG(18:0/18:1(9Z)/22:0); TG(18:0/18:1(9Z)/24:0); TG(18:0/18:1(9Z)/14:1(9Z)); TG(18:0/18:1(9Z)/16:1(9Z)); TG(18:0/18:1(9Z)/18:1(11Z)); TG(18:0/18:1(9Z)/20:3(5Z,8Z,11Z)); TG(18:0/18:1(9Z)/22:1(13Z)); TG(18:0/18:1(9Z)/24:1(15Z)); TG(18:0/18:1(9Z)/18:3(6Z,9Z,12Z)); TG(18:0/18:1(9Z)/20:2n6); TG(18:0/18:1(9Z)/20:3n6); TG(18:0/18:1(9Z)/22:2(13Z,16Z)); TG(18:0/18:1(9Z)/22:4(7Z,10Z,13Z,16Z)); TG(18:0/18:1(9Z)/22:5(4Z,7Z,10Z,13Z,16Z)); TG(18:0/18:1(9Z)/18:3(9Z,12Z,15Z)); TG(18:0/18:1(9Z)/18:4(6Z,9Z,12Z,15Z)); TG(18:0/18:1(9Z)/20:4(8Z,11Z,14Z,17Z)); TG(18:0/18:1(9Z)/20:5(5Z,8Z,11Z,14Z,17Z)); TG(18:0/18:1(9Z)/22:5(7Z,10Z,13Z,16Z,19Z)); TG(18:0/18:1(9Z)/22:6(4Z,7Z,10Z,13Z,16Z,19Z)); TG(18:0/18:1(9Z)/O-18:0); TG(18:0/20:1(11Z)/18:0); TG(18:0/20:1(11Z)/20:0); TG(18:0/20:1(11Z)/22:0); TG(18:0/20:1(11Z)/24:0); TG(18:0/20:1(11Z)/14:1(9Z)); TG(18:0/20:1(11Z)/16:1(9Z)); TG(18:0/20:1(11Z)/18:1(11Z)); TG(18:0/20:1(11Z)/18:1(9Z)); TG(18:0/20:1(11Z)/20:3(5Z,8Z,11Z)); TG(18:0/20:1(11Z)/22:1(13Z)); TG(18:0/20:1(11Z)/24:1(15Z)); TG(18:0/20:1(11Z)/18:2(9Z,12Z)); TG(18:0/20:1(11Z)/18:3(6Z,9Z,12Z)); TG(18:0/20:1(11Z)/20:2n6); TG(18:0/20:1(11Z)/20:3n6); TG(18:0/20:1(11Z)/22:2(13Z,16Z)); TG(18:0/20:1(11Z)/22:4(7Z,10Z,13Z,16Z)); TG(18:0/20:1(11Z)/22:5(4Z,7Z,10Z,13Z,16Z)); TG(18:0/20:1(11Z)/18:3(9Z,12Z,15Z)); TG(18:0/20:1(11Z)/18:4(6Z,9Z,12Z,15Z)); TG(18:0/20:1(11Z)/20:4(8Z,11Z,14Z,17Z)); TG(18:0/20:1(11Z)/20:5(5Z,8Z,11Z,14Z,17Z)); TG(18:0/20:1(11Z)/22:5(7Z,10Z,13Z,16Z,19Z)); TG(18:0/20:1(11Z)/22:6(4Z,7Z,10Z,13Z,16Z,19Z)); TG(18:0/20:1(11Z)/O-18:0); TG(18:0/20:3(5Z,8Z,11Z)/18:0); TG(18:0/20:3(5Z,8Z,11Z)/20:0); TG(18:0/20:3(5Z,8Z,11Z)/22:0); TG(18:0/20:3(5Z,8Z,11Z)/24:0); TG(18:0/20:3(5Z,8Z,11Z)/14:1(9Z)); TG(18:0/20:3(5Z,8Z,11Z)/16:1(9Z)); TG(18:0/20:3(5Z,8Z,11Z)/18:1(11Z)); TG(18:0/20:3(5Z,8Z,11Z)/18:1(9Z)); TG(18:0/20:3(5Z,8Z,11Z)/20:1(11Z)); TG(18:0/20:3(5Z,8Z,11Z)/20:3(5Z,8Z,11Z)); TG(18:0/20:3(5Z,8Z,11Z)/22:1(13Z)); TG(18:0/20:3(5Z,8Z,11Z)/24:1(15Z)); TG(18:0/20:3(5Z,8Z,11Z)/18:2(9Z,12Z)); TG(18:0/20:3(5Z,8Z,11Z)/18:3(6Z,9Z,12Z)); TG(18:0/20:3(5Z,8Z,11Z)/20:2n6); TG(18:0/20:3(5Z,8Z,11Z)/20:3n6); TG(18:0/20:3(5Z,8Z,11Z)/20:4(5Z,8Z,11Z,14Z)); TG(18:0/20:3(5Z,8Z,11Z)/22:2(13Z,16Z)); TG(18:0/20:3(5Z,8Z,11Z)/22:4(7Z,10Z,13Z,16Z)); TG(18:0/20:3(5Z,8Z,11Z)/22:5(4Z,7Z,10Z,13Z,16Z)); TG(18:0/20:3(5Z,8Z,11Z)/18:3(9Z,12Z,15Z)); TG(18:0/20:3(5Z,8Z,11Z)/18:4(6Z,9Z,12Z,15Z)); TG(18:0/20:3(5Z,8Z,11Z)/20:4(8Z,11Z,14Z,17Z)); TG(18:0/20:3(5Z,8Z,11Z)/20:5(5Z,8Z,11Z,14Z,17Z)); TG(18:0/20:3(5Z,8Z,11Z)/22:5(7Z,10Z,13Z,16Z,19Z)); TG(18:0/20:3(5Z,8Z,11Z)/22:6(4Z,7Z,10Z,13Z,16Z,19Z)); TG(18:0/20:3(5Z,8Z,11Z)/O-18:0); TG(18:0/22:1(13Z)/18:0); TG(18:0/22:1(13Z)/20:0); TG(18:0/22:1(13Z)/22:0); TG(18:0/22:1(13Z)/24:0); TG(18:0/22:1(13Z)/14:1(9Z)); TG(18:0/22:1(13Z)/16:1(9Z)); TG(18:0/22:1(13Z)/18:1(11Z)); TG(18:0/22:1(13Z)/18:1(9Z)); TG(18:0/22:1(13Z)/20:1(11Z)); TG(18:0/22:1(13Z)/20:3(5Z,8Z,11Z)); TG(18:0/22:1(13Z)/22:1(13Z)); TG(18:0/22:1(13Z)/24:1(15Z)); TG(18:0/22:1(13Z)/18:2(9Z,12Z)); TG(18:0/22:1(13Z)/18:3(6Z,9Z,12Z)); TG(18:0/22:1(13Z)/20:2n6); TG(18:0/22:1(13Z)/20:3n6); TG(18:0/22:1(13Z)/20:4(5Z,8Z,11Z,14Z)); TG(18:0/22:1(13Z)/22:2(13Z,16Z)); TG(18:0/22:1(13Z)/22:4(7Z,10Z,13Z,16Z)); TG(18:0/22:1(13Z)/22:5(4Z,7Z,10Z,13Z,16Z)); TG(18:0/22:1(13Z)/18:3(9Z,12Z,15Z)); TG(18:0/22:1(13Z)/18:4(6Z,9Z,12Z,15Z)); TG(18:0/22:1(13Z)/20:4(8Z,11Z,14Z,17Z)); TG(18:0/22:1(13Z)/20:5(5Z,8Z,11Z,14Z,17Z)); TG(18:0/22:1(13Z)/22:5(7Z,10Z,13Z,16Z,19Z)); TG(18:0/22:1(13Z)/22:6(4Z,7Z,10Z,13Z,16Z,19Z)); TG(18:0/22:1(13Z)/O-18:0); TG(18:0/24:1(15Z)/18:0); TG(18:0/24:1(15Z)/20:0); TG(18:0/24:1(15Z)/22:0); TG(18:0/24:1(15Z)/24:0); TG(18:0/24:1(15Z)/14:1(9Z)); TG(18:0/24:1(15Z)/16:1(9Z)); TG(18:0/24:1(15Z)/18:1(11Z)); TG(18:0/24:1(15Z)/18:1(9Z)); TG(18:0/24:1(15Z)/20:1(11Z)); TG(18:0/24:1(15Z)/20:3(5Z,8Z,11Z)); TG(18:0/24:1(15Z)/22:1(13Z)); TG(18:0/24:1(15Z)/24:1(15Z)); TG(18:0/24:1(15Z)/18:2(9Z,12Z)); TG(18:0/24:1(15Z)/18:3(6Z,9Z,12Z)); TG(18:0/24:1(15Z)/20:2n6); TG(18:0/24:1(15Z)/20:3n6); TG(18:0/24:1(15Z)/20:4(5Z,8Z,11Z,14Z)); TG(18:0/24:1(15Z)/22:2(13Z,16Z)); TG(18:0/24:1(15Z)/22:4(7Z,10Z,13Z,16Z)); TG(18:0/24:1(15Z)/22:5(4Z,7Z,10Z,13Z,16Z)); TG(18:0/24:1(15Z)/18:3(9Z,12Z,15Z)); TG(18:0/24:1(15Z)/18:4(6Z,9Z,12Z,15Z)); TG(18:0/24:1(15Z)/20:4(8Z,11Z,14Z,17Z)); TG(18:0/24:1(15Z)/20:5(5Z,8Z,11Z,14Z,17Z)); TG(18:0/24:1(15Z)/22:5(7Z,10Z,13Z,16Z,19Z)); TG(18:0/24:1(15Z)/22:6(4Z,7Z,10Z,13Z,16Z,19Z)); TG(18:0/24:1(15Z)/O-18:0); TG(18:0/18:2(9Z,12Z)/18:0); TG(18:0/18:2(9Z,12Z)/22:0); TG(18:0/18:2(9Z,12Z)/24:0); TG(18:0/18:2(9Z,12Z)/14:1(9Z)); TG(18:0/18:2(9Z,12Z)/16:1(9Z)); TG(18:0/18:2(9Z,12Z)/18:1(11Z)); TG(18:0/18:2(9Z,12Z)/18:1(9Z)); TG(18:0/18:2(9Z,12Z)/20:3(5Z,8Z,11Z)); TG(18:0/18:2(9Z,12Z)/22:1(13Z)); TG(18:0/18:2(9Z,12Z)/24:1(15Z)); TG(18:0/18:2(9Z,12Z)/18:3(6Z,9Z,12Z)); TG(18:0/18:2(9Z,12Z)/20:2n6); TG(18:0/18:2(9Z,12Z)/20:3n6); TG(18:0/18:2(9Z,12Z)/22:2(13Z,16Z)); TG(18:0/18:2(9Z,12Z)/22:4(7Z,10Z,13Z,16Z)); TG(18:0/18:2(9Z,12Z)/22:5(4Z,7Z,10Z,13Z,16Z)); TG(18:0/18:2(9Z,12Z)/18:3(9Z,12Z,15Z)); TG(18:0/18:2(9Z,12Z)/18:4(6Z,9Z,12Z,15Z)); TG(18:0/18:2(9Z,12Z)/20:4(8Z,11Z,14Z,17Z)); TG(18:0/18:2(9Z,12Z)/20:5(5Z,8Z,11Z,14Z,17Z)); TG(18:0/18:2(9Z,12Z)/22:5(7Z,10Z,13Z,16Z,19Z)); TG(18:0/18:2(9Z,12Z)/22:6(4Z,7Z,10Z,13Z,16Z,19Z)); TG(18:0/18:2(9Z,12Z)/O-18:0); TG(18:0/18:3(6Z,9Z,12Z)/18:0); TG(18:0/18:3(6Z,9Z,12Z)/20:0); TG(18:0/18:3(6Z,9Z,12Z)/22:0); TG(18:0/18:3(6Z,9Z,12Z)/24:0); TG(18:0/18:3(6Z,9Z,12Z)/14:1(9Z)); TG(18:0/18:3(6Z,9Z,12Z)/16:1(9Z)); TG(18:0/18:3(6Z,9Z,12Z)/18:1(11Z)); TG(18:0/18:3(6Z,9Z,12Z)/18:1(9Z)); TG(18:0/18:3(6Z,9Z,12Z)/20:1(11Z)); TG(18:0/18:3(6Z,9Z,12Z)/20:3(5Z,8Z,11Z)); TG(18:0/18:3(6Z,9Z,12Z)/22:1(13Z)); TG(18:0/18:3(6Z,9Z,12Z)/24:1(15Z)); TG(18:0/18:3(6Z,9Z,12Z)/18:2(9Z,12Z)); TG(18:0/18:3(6Z,9Z,12Z)/18:3(6Z,9Z,12Z)); TG(18:0/18:3(6Z,9Z,12Z)/20:2n6); TG(18:0/18:3(6Z,9Z,12Z)/20:3n6); TG(18:0/18:3(6Z,9Z,12Z)/20:4(5Z,8Z,11Z,14Z)); TG(18:0/18:3(6Z,9Z,12Z)/22:2(13Z,16Z)); TG(18:0/18:3(6Z,9Z,12Z)/22:4(7Z,10Z,13Z,16Z)); TG(18:0/18:3(6Z,9Z,12Z)/22:5(4Z,7Z,10Z,13Z,16Z)); TG(18:0/18:3(6Z,9Z,12Z)/18:3(9Z,12Z,15Z)); TG(18:0/18:3(6Z,9Z,12Z)/18:4(6Z,9Z,12Z,15Z)); TG(18:0/18:3(6Z,9Z,12Z)/20:4(8Z,11Z,14Z,17Z)); TG(18:0/18:3(6Z,9Z,12Z)/20:5(5Z,8Z,11Z,14Z,17Z)); TG(18:0/18:3(6Z,9Z,12Z)/22:5(7Z,10Z,13Z,16Z,19Z)); TG(18:0/18:3(6Z,9Z,12Z)/22:6(4Z,7Z,10Z,13Z,16Z,19Z)); TG(18:0/18:3(6Z,9Z,12Z)/O-18:0); TG(18:0/20:2n6/18:0); TG(18:0/20:2n6/20:0); TG(18:0/20:2n6/22:0); TG(18:0/20:2n6/24:0); TG(18:0/20:2n6/14:1(9Z)); TG(18:0/20:2n6/16:1(9Z)); TG(18:0/20:2n6/18:1(11Z)); TG(18:0/20:2n6/18:1(9Z)); TG(18:0/20:2n6/20:1(11Z)); TG(18:0/20:2n6/20:3(5Z,8Z,11Z)); TG(18:0/20:2n6/22:1(13Z)); TG(18:0/20:2n6/24:1(15Z)); TG(18:0/20:2n6/18:2(9Z,12Z)); TG(18:0/20:2n6/18:3(6Z,9Z,12Z)); TG(18:0/20:2n6/20:2n6); TG(18:0/20:2n6/20:3n6); TG(18:0/20:2n6/20:4(5Z,8Z,11Z,14Z)); TG(18:0/20:2n6/22:2(13Z,16Z)); TG(18:0/20:2n6/22:4(7Z,10Z,13Z,16Z)); TG(18:0/20:2n6/22:5(4Z,7Z,10Z,13Z,16Z)); TG(18:0/20:2n6/18:3(9Z,12Z,15Z)); TG(18:0/20:2n6/18:4(6Z,9Z,12Z,15Z)); TG(18:0/20:2n6/20:4(8Z,11Z,14Z,17Z)); TG(18:0/20:2n6/20:5(5Z,8Z,11Z,14Z,17Z)); TG(18:0/20:2n6/22:5(7Z,10Z,13Z,16Z,19Z)); TG(18:0/20:2n6/22:6(4Z,7Z,10Z,13Z,16Z,19Z)); TG(18:0/20:2n6/O-18:0); TG(18:0/20:3n6/18:0); TG(18:0/20:3n6/20:0); TG(18:0/20:3n6/22:0); TG(18:0/20:3n6/24:0); TG(18:0/20:3n6/14:1(9Z)); TG(18:0/20:3n6/16:1(9Z)); TG(18:0/20:3n6/18:1(11Z)); TG(18:0/20:3n6/18:1(9Z)); TG(18:0/20:3n6/20:1(11Z)); TG(18:0/20:3n6/20:3(5Z,8Z,11Z)); TG(18:0/20:3n6/22:1(13Z)); TG(18:0/20:3n6/24:1(15Z)); TG(18:0/20:3n6/18:2(9Z,12Z)); TG(18:0/20:3n6/18:3(6Z,9Z,12Z)); TG(18:0/20:3n6/20:2n6); TG(18:0/20:3n6/20:3n6); TG(18:0/20:3n6/20:4(5Z,8Z,11Z,14Z)); TG(18:0/20:3n6/22:2(13Z,16Z)); TG(18:0/20:3n6/22:4(7Z,10Z,13Z,16Z)); TG(18:0/20:3n6/22:5(4Z,7Z,10Z,13Z,16Z)); TG(18:0/20:3n6/18:3(9Z,12Z,15Z)); TG(18:0/20:3n6/18:4(6Z,9Z,12Z,15Z)); TG(18:0/20:3n6/20:4(8Z,11Z,14Z,17Z)); TG(18:0/20:3n6/20:5(5Z,8Z,11Z,14Z,17Z)); TG(18:0/20:3n6/22:5(7Z,10Z,13Z,16Z,19Z)); TG(18:0/20:3n6/22:6(4Z,7Z,10Z,13Z,16Z,19Z)); TG(18:0/20:3n6/O-18:0); TG(18:0/20:4(5Z,8Z,11Z,14Z)/18:0); TG(18:0/20:4(5Z,8Z,11Z,14Z)/20:0); TG(18:0/20:4(5Z,8Z,11Z,14Z)/22:0); TG(18:0/20:4(5Z,8Z,11Z,14Z)/24:0); TG(18:0/20:4(5Z,8Z,11Z,14Z)/14:1(9Z)); TG(18:0/20:4(5Z,8Z,11Z,14Z)/16:1(9Z)); TG(18:0/20:4(5Z,8Z,11Z,14Z)/18:1(11Z)); TG(18:0/20:4(5Z,8Z,11Z,14Z)/18:1(9Z)); TG(18:0/20:4(5Z,8Z,11Z,14Z)/20:1(11Z)); TG(18:0/20:4(5Z,8Z,11Z,14Z)/20:3(5Z,8Z,11Z)); TG(18:0/20:4(5Z,8Z,11Z,14Z)/22:1(13Z)); TG(18:0/20:4(5Z,8Z,11Z,14Z)/24:1(15Z)); TG(18:0/20:4(5Z,8Z,11Z,14Z)/18:2(9Z,12Z)); TG(18:0/20:4(5Z,8Z,11Z,14Z)/18:3(6Z,9Z,12Z)); TG(18:0/20:4(5Z,8Z,11Z,14Z)/20:2n6); TG(18:0/20:4(5Z,8Z,11Z,14Z)/20:3n6); TG(18:0/20:4(5Z,8Z,11Z,14Z)/22:2(13Z,16Z)); TG(18:0/20:4(5Z,8Z,11Z,14Z)/22:4(7Z,10Z,13Z,16Z)); TG(18:0/20:4(5Z,8Z,11Z,14Z)/22:5(4Z,7Z,10Z,13Z,16Z)); TG(18:0/20:4(5Z,8Z,11Z,14Z)/18:3(9Z,12Z,15Z)); TG(18:0/20:4(5Z,8Z,11Z,14Z)/18:4(6Z,9Z,12Z,15Z)); TG(18:0/20:4(5Z,8Z,11Z,14Z)/20:4(8Z,11Z,14Z,17Z)); TG(18:0/20:4(5Z,8Z,11Z,14Z)/20:5(5Z,8Z,11Z,14Z,17Z)); TG(18:0/20:4(5Z,8Z,11Z,14Z)/22:5(7Z,10Z,13Z,16Z,19Z)); TG(18:0/20:4(5Z,8Z,11Z,14Z)/22:6(4Z,7Z,10Z,13Z,16Z,19Z)); TG(18:0/20:4(5Z,8Z,11Z,14Z)/O-18:0); TG(18:0/22:2(13Z,16Z)/18:0); TG(18:0/22:2(13Z,16Z)/20:0); TG(18:0/22:2(13Z,16Z)/22:0); TG(18:0/22:2(13Z,16Z)/24:0); TG(18:0/22:2(13Z,16Z)/14:1(9Z)); TG(18:0/22:2(13Z,16Z)/16:1(9Z)); TG(18:0/22:2(13Z,16Z)/18:1(11Z)); TG(18:0/22:2(13Z,16Z)/18:1(9Z)); TG(18:0/22:2(13Z,16Z)/20:1(11Z)); TG(18:0/22:2(13Z,16Z)/20:3(5Z,8Z,11Z)); TG(18:0/22:2(13Z,16Z)/22:1(13Z)); TG(18:0/22:2(13Z,16Z)/24:1(15Z)); TG(18:0/22:2(13Z,16Z)/18:2(9Z,12Z)); TG(18:0/22:2(13Z,16Z)/18:3(6Z,9Z,12Z)); TG(18:0/22:2(13Z,16Z)/20:2n6); TG(18:0/22:2(13Z,16Z)/20:3n6); TG(18:0/22:2(13Z,16Z)/20:4(5Z,8Z,11Z,14Z)); TG(18:0/22:2(13Z,16Z)/22:2(13Z,16Z)); TG(18:0/22:2(13Z,16Z)/22:4(7Z,10Z,13Z,16Z)); TG(18:0/22:2(13Z,16Z)/22:5(4Z,7Z,10Z,13Z,16Z)); TG(18:0/22:2(13Z,16Z)/18:3(9Z,12Z,15Z)); TG(18:0/22:2(13Z,16Z)/18:4(6Z,9Z,12Z,15Z)); TG(18:0/22:2(13Z,16Z)/20:4(8Z,11Z,14Z,17Z)); TG(18:0/22:2(13Z,16Z)/20:5(5Z,8Z,11Z,14Z,17Z)); TG(18:0/22:2(13Z,16Z)/22:5(7Z,10Z,13Z,16Z,19Z)); TG(18:0/22:2(13Z,16Z)/22:6(4Z,7Z,10Z,13Z,16Z,19Z)); TG(18:0/22:2(13Z,16Z)/O-18:0); TG(18:0/22:4(7Z,10Z,13Z,16Z)/18:0); TG(18:0/22:4(7Z,10Z,13Z,16Z)/20:0); TG(18:0/22:4(7Z,10Z,13Z,16Z)/22:0); TG(18:0/22:4(7Z,10Z,13Z,16Z)/24:0); TG(18:0/22:4(7Z,10Z,13Z,16Z)/14:1(9Z)); TG(18:0/22:4(7Z,10Z,13Z,16Z)/16:1(9Z)); TG(18:0/22:4(7Z,10Z,13Z,16Z)/18:1(11Z)); TG(18:0/22:4(7Z,10Z,13Z,16Z)/18:1(9Z)); TG(18:0/22:4(7Z,10Z,13Z,16Z)/20:1(11Z)); TG(18:0/22:4(7Z,10Z,13Z,16Z)/20:3(5Z,8Z,11Z)); TG(18:0/22:4(7Z,10Z,13Z,16Z)/22:1(13Z)); TG(18:0/22:4(7Z,10Z,13Z,16Z)/24:1(15Z)); TG(18:0/22:4(7Z,10Z,13Z,16Z)/18:2(9Z,12Z)); TG(18:0/22:4(7Z,10Z,13Z,16Z)/18:3(6Z,9Z,12Z)); TG(18:0/22:4(7Z,10Z,13Z,16Z)/20:2n6); TG(18:0/22:4(7Z,10Z,13Z,16Z)/20:3n6); TG(18:0/22:4(7Z,10Z,13Z,16Z)/20:4(5Z,8Z,11Z,14Z)); TG(18:0/22:4(7Z,10Z,13Z,16Z)/22:2(13Z,16Z)); TG(18:0/22:4(7Z,10Z,13Z,16Z)/22:4(7Z,10Z,13Z,16Z)); TG(18:0/22:4(7Z,10Z,13Z,16Z)/22:5(4Z,7Z,10Z,13Z,16Z)); TG(18:0/22:4(7Z,10Z,13Z,16Z)/18:3(9Z,12Z,15Z)); TG(18:0/22:4(7Z,10Z,13Z,16Z)/18:4(6Z,9Z,12Z,15Z)); TG(18:0/22:4(7Z,10Z,13Z,16Z)/20:4(8Z,11Z,14Z,17Z)); TG(18:0/22:4(7Z,10Z,13Z,16Z)/20:5(5Z,8Z,11Z,14Z,17Z)); TG(18:0/22:4(7Z,10Z,13Z,16Z)/22:5(7Z,10Z,13Z,16Z,19Z)); TG(18:0/22:4(7Z,10Z,13Z,16Z)/22:6(4Z,7Z,10Z,13Z,16Z,19Z)); TG(18:0/22:4(7Z,10Z,13Z,16Z)/O-18:0); TG(18:0/22:5(4Z,7Z,10Z,13Z,16Z)/18:0); TG(18:0/22:5(4Z,7Z,10Z,13Z,16Z)/20:0); TG(18:0/22:5(4Z,7Z,10Z,13Z,16Z)/22:0); TG(18:0/22:5(4Z,7Z,10Z,13Z,16Z)/24:0); TG(18:0/22:5(4Z,7Z,10Z,13Z,16Z)/14:1(9Z)); TG(18:0/22:5(4Z,7Z,10Z,13Z,16Z)/16:1(9Z)); TG(18:0/22:5(4Z,7Z,10Z,13Z,16Z)/18:1(11Z)); TG(18:0/22:5(4Z,7Z,10Z,13Z,16Z)/18:1(9Z)); TG(18:0/22:5(4Z,7Z,10Z,13Z,16Z)/20:1(11Z)); TG(18:0/22:5(4Z,7Z,10Z,13Z,16Z)/20:3(5Z,8Z,11Z)); TG(18:0/22:5(4Z,7Z,10Z,13Z,16Z)/22:1(13Z)); TG(18:0/22:5(4Z,7Z,10Z,13Z,16Z)/24:1(15Z)); TG(18:0/22:5(4Z,7Z,10Z,13Z,16Z)/18:2(9Z,12Z)); TG(18:0/22:5(4Z,7Z,10Z,13Z,16Z)/18:3(6Z,9Z,12Z)); TG(18:0/22:5(4Z,7Z,10Z,13Z,16Z)/20:2n6); TG(18:0/22:5(4Z,7Z,10Z,13Z,16Z)/20:3n6); TG(18:0/22:5(4Z,7Z,10Z,13Z,16Z)/20:4(5Z,8Z,11Z,14Z)); TG(18:0/22:5(4Z,7Z,10Z,13Z,16Z)/22:2(13Z,16Z)); TG(18:0/22:5(4Z,7Z,10Z,13Z,16Z)/22:4(7Z,10Z,13Z,16Z)); TG(18:0/22:5(4Z,7Z,10Z,13Z,16Z)/22:5(4Z,7Z,10Z,13Z,16Z)); TG(18:0/22:5(4Z,7Z,10Z,13Z,16Z)/18:3(9Z,12Z,15Z)); TG(18:0/22:5(4Z,7Z,10Z,13Z,16Z)/18:4(6Z,9Z,12Z,15Z)); TG(18:0/22:5(4Z,7Z,10Z,13Z,16Z)/20:4(8Z,11Z,14Z,17Z)); TG(18:0/22:5(4Z,7Z,10Z,13Z,16Z)/20:5(5Z,8Z,11Z,14Z,17Z)); TG(18:0/22:5(4Z,7Z,10Z,13Z,16Z)/22:5(7Z,10Z,13Z,16Z,19Z)); TG(18:0/22:5(4Z,7Z,10Z,13Z,16Z)/22:6(4Z,7Z,10Z,13Z,16Z,19Z)); TG(18:0/22:5(4Z,7Z,10Z,13Z,16Z)/O-18:0); TG(18:0/18:3(9Z,12Z,15Z)/18:0); TG(18:0/18:3(9Z,12Z,15Z)/20:0); TG(18:0/18:3(9Z,12Z,15Z)/22:0); TG(18:0/18:3(9Z,12Z,15Z)/24:0); TG(18:0/18:3(9Z,12Z,15Z)/14:1(9Z)); TG(18:0/18:3(9Z,12Z,15Z)/16:1(9Z)); TG(18:0/18:3(9Z,12Z,15Z)/18:1(11Z)); TG(18:0/18:3(9Z,12Z,15Z)/18:1(9Z)); TG(18:0/18:3(9Z,12Z,15Z)/20:1(11Z)); TG(18:0/18:3(9Z,12Z,15Z)/20:3(5Z,8Z,11Z)); TG(18:0/18:3(9Z,12Z,15Z)/22:1(13Z)); TG(18:0/18:3(9Z,12Z,15Z)/24:1(15Z)); TG(18:0/18:3(9Z,12Z,15Z)/18:2(9Z,12Z)); TG(18:0/18:3(9Z,12Z,15Z)/18:3(6Z,9Z,12Z)); TG(18:0/18:3(9Z,12Z,15Z)/20:2n6); TG(18:0/18:3(9Z,12Z,15Z)/20:3n6); TG(18:0/18:3(9Z,12Z,15Z)/20:4(5Z,8Z,11Z,14Z)); TG(18:0/18:3(9Z,12Z,15Z)/22:2(13Z,16Z)); TG(18:0/18:3(9Z,12Z,15Z)/22:4(7Z,10Z,13Z,16Z)); TG(18:0/18:3(9Z,12Z,15Z)/22:5(4Z,7Z,10Z,13Z,16Z)); TG(18:0/18:3(9Z,12Z,15Z)/18:3(9Z,12Z,15Z)); TG(18:0/18:3(9Z,12Z,15Z)/18:4(6Z,9Z,12Z,15Z)); TG(18:0/18:3(9Z,12Z,15Z)/20:4(8Z,11Z,14Z,17Z)); TG(18:0/18:3(9Z,12Z,15Z)/20:5(5Z,8Z,11Z,14Z,17Z)); TG(18:0/18:3(9Z,12Z,15Z)/22:5(7Z,10Z,13Z,16Z,19Z)); TG(18:0/18:3(9Z,12Z,15Z)/22:6(4Z,7Z,10Z,13Z,16Z,19Z)); TG(18:0/18:3(9Z,12Z,15Z)/O-18:0); TG(18:0/18:4(6Z,9Z,12Z,15Z)/18:0); TG(18:0/18:4(6Z,9Z,12Z,15Z)/20:0); TG(18:0/18:4(6Z,9Z,12Z,15Z)/22:0); TG(18:0/18:4(6Z,9Z,12Z,15Z)/24:0); TG(18:0/18:4(6Z,9Z,12Z,15Z)/14:1(9Z)); TG(18:0/18:4(6Z,9Z,12Z,15Z)/16:1(9Z)); TG(18:0/18:4(6Z,9Z,12Z,15Z)/18:1(11Z)); TG(18:0/18:4(6Z,9Z,12Z,15Z)/18:1(9Z)); TG(18:0/18:4(6Z,9Z,12Z,15Z)/20:1(11Z)); TG(18:0/18:4(6Z,9Z,12Z,15Z)/20:3(5Z,8Z,11Z)); TG(18:0/18:4(6Z,9Z,12Z,15Z)/22:1(13Z)); TG(18:0/18:4(6Z,9Z,12Z,15Z)/24:1(15Z)); TG(18:0/18:4(6Z,9Z,12Z,15Z)/18:2(9Z,12Z)); TG(18:0/18:4(6Z,9Z,12Z,15Z)/18:3(6Z,9Z,12Z)); TG(18:0/18:4(6Z,9Z,12Z,15Z)/20:2n6); TG(18:0/18:4(6Z,9Z,12Z,15Z)/20:3n6); TG(18:0/18:4(6Z,9Z,12Z,15Z)/20:4(5Z,8Z,11Z,14Z)); TG(18:0/18:4(6Z,9Z,12Z,15Z)/22:2(13Z,16Z)); TG(18:0/18:4(6Z,9Z,12Z,15Z)/22:4(7Z,10Z,13Z,16Z)); TG(18:0/18:4(6Z,9Z,12Z,15Z)/22:5(4Z,7Z,10Z,13Z,16Z)); TG(18:0/18:4(6Z,9Z,12Z,15Z)/18:3(9Z,12Z,15Z)); TG(18:0/18:4(6Z,9Z,12Z,15Z)/18:4(6Z,9Z,12Z,15Z)); TG(18:0/18:4(6Z,9Z,12Z,15Z)/20:4(8Z,11Z,14Z,17Z)); TG(18:0/18:4(6Z,9Z,12Z,15Z)/20:5(5Z,8Z,11Z,14Z,17Z)); TG(18:0/18:4(6Z,9Z,12Z,15Z)/22:5(7Z,10Z,13Z,16Z,19Z)); TG(18:0/18:4(6Z,9Z,12Z,15Z)/22:6(4Z,7Z,10Z,13Z,16Z,19Z)); TG(18:0/18:4(6Z,9Z,12Z,15Z)/O-18:0); TG(18:0/20:4(8Z,11Z,14Z,17Z)/18:0); TG(18:0/20:4(8Z,11Z,14Z,17Z)/20:0); TG(18:0/20:4(8Z,11Z,14Z,17Z)/22:0); TG(18:0/20:4(8Z,11Z,14Z,17Z)/24:0); TG(18:0/20:4(8Z,11Z,14Z,17Z)/14:1(9Z)); TG(18:0/20:4(8Z,11Z,14Z,17Z)/16:1(9Z)); TG(18:0/20:4(8Z,11Z,14Z,17Z)/18:1(11Z)); TG(18:0/20:4(8Z,11Z,14Z,17Z)/18:1(9Z)); TG(18:0/20:4(8Z,11Z,14Z,17Z)/20:1(11Z)); TG(18:0/20:4(8Z,11Z,14Z,17Z)/20:3(5Z,8Z,11Z)); TG(18:0/20:4(8Z,11Z,14Z,17Z)/22:1(13Z)); TG(18:0/20:4(8Z,11Z,14Z,17Z)/24:1(15Z)); TG(18:0/20:4(8Z,11Z,14Z,17Z)/18:2(9Z,12Z)); TG(18:0/20:4(8Z,11Z,14Z,17Z)/18:3(6Z,9Z,12Z)); TG(18:0/20:4(8Z,11Z,14Z,17Z)/20:2n6); TG(18:0/20:4(8Z,11Z,14Z,17Z)/20:3n6); TG(18:0/20:4(8Z,11Z,14Z,17Z)/20:4(5Z,8Z,11Z,14Z)); TG(18:0/20:4(8Z,11Z,14Z,17Z)/22:2(13Z,16Z))